Pathway: Biosynthesis of cofactors - Anaerococcus sp. AH8042_DFU013_CI05
KEGG pathway anz01240
Organism: Anaerococcus sp. AH8042_DFU013_CI05 (Prokaryotes > Bacteria > other Bacillota > Anaerococcus)
The steps and any description are KEGG's general ones. This genome's genes are matched to them by orthology.
Only part of this genome's gene assignments is listed here.
Class: Pathway map

## Thiamine biosynthesis, prokaryotes, AIR (+ DXP/tyrosine) => TMP/TPP (module M00127, partly present)
(1) Sulfur-carrier protein => Adenylyl-[sulfur-carrier protein]. Sulfur-carrier protein + ATP <=> Adenylyl-[sulfur-carrier protein] + Diphosphate (R07459, EC 2.7.7.73). Catalysed by sulfur carrier protein ThiS adenylyltransferase: thiF (ACKRLN_06260).
(2) Adenylyl-[sulfur-carrier protein] => Thiocarboxy-[sulfur-carrier protein]. [Enzyme]-S-sulfanylcysteine + Adenylyl-[sulfur-carrier protein] + Reduced acceptor <=> AMP + Thiocarboxy-[sulfur-carrier protein] + [Enzyme]-cysteine + Acceptor (R07461, EC 2.8.1.4). Catalysed by tRNA uracil 4-sulfurtransferase: thiI (ACKRLN_03190).
(3) New starting compound: L-Tyrosine => Iminoglycine. L-Tyrosine + S-Adenosyl-L-methionine + Reduced acceptor <=> Iminoglycine + 4-Cresol + 5'-Deoxyadenosine + L-Methionine + Acceptor (R10246, EC 4.1.99.19). Catalysed by 2-iminoacetate synthase: hydG (ACKRLN_06090), thiH (ACKRLN_06270).
(4) 1-Deoxy-D-xylulose 5-phosphate + Iminoglycine + Thiocarboxy-[sulfur-carrier protein] => 2-[(2R,5Z)-2-Carboxy-4-methylthiazol-5(2H)-ylidene]ethyl phosphate. Reaction R10247.
(5) 2-[(2R,5Z)-2-Carboxy-4-methylthiazol-5(2H)-ylidene]ethyl phosphate => 2-(2-Carboxy-4-methylthiazol-5-yl)ethyl phosphate. Reaction R09977.
(6) New starting compound: Aminoimidazole ribotide => 4-Amino-2-methyl-5-(phosphooxymethyl)pyrimidine. Aminoimidazole ribotide + S-Adenosyl-L-methionine <=> 4-Amino-2-methyl-5-(phosphooxymethyl)pyrimidine + 5'-Deoxyadenosine + L-Methionine + Formate + CO (R03472, EC 4.1.99.17). Catalysed by phosphomethylpyrimidine synthase: thiC (ACKRLN_04730).
(7) 4-Amino-2-methyl-5-(phosphooxymethyl)pyrimidine => 4-Amino-5-hydroxymethyl-2-methylpyrimidine diphosphate. ATP + 4-Amino-2-methyl-5-(phosphooxymethyl)pyrimidine <=> ADP + 4-Amino-5-hydroxymethyl-2-methylpyrimidine diphosphate (R04509, EC 2.7.4.7). Catalysed by hydroxymethylpyrimidine/phosphomethylpyrimidine kinase: thiD (ACKRLN_05935).
(8) 4-Amino-5-hydroxymethyl-2-methylpyrimidine diphosphate + 2-(2-Carboxy-4-methylthiazol-5-yl)ethyl phosphate => Thiamin monophosphate. 4-Amino-5-hydroxymethyl-2-methylpyrimidine diphosphate + 2-(2-Carboxy-4-methylthiazol-5-yl)ethyl phosphate <=> Thiamin monophosphate + Diphosphate + CO2 (R10712, EC 2.5.1.3). Catalysed by thiamine-phosphate pyrophosphorylase: thiE (ACKRLN_07980).
(9) Thiamin monophosphate => Thiamin diphosphate. Reaction R00617.

## Further reactions
- L-Glutamate => L-Glutamyl-tRNA(Glu). tRNA(Glu) + L-Glutamate + ATP <=> L-Glutamyl-tRNA(Glu) + Diphosphate + AMP (R05578, EC 6.1.1.24). Catalysed by nondiscriminating glutamyl-tRNA synthetase: gltX (ACKRLN_07175).
- Nicotinate D-ribonucleotide => Deamino-NAD+. ATP + Nicotinate D-ribonucleotide <=> Diphosphate + Deamino-NAD+ (R03005, EC 2.7.7.18). Catalysed by nicotinate-nucleotide adenylyltransferase: nadD (ACKRLN_03220).
- Deamino-NAD+ => NAD+. ATP + Deamino-NAD+ + L-Glutamine + H2O <=> AMP + Diphosphate + NAD+ + L-Glutamate (R00257, EC 6.3.5.1). Catalysed by NAD+ synthase (glutamine-hydrolysing): nadE (ACKRLN_01260).
- Pantetheine 4'-phosphate => Dephospho-CoA. ATP + Pantetheine 4'-phosphate <=> Diphosphate + Dephospho-CoA (R03035, EC 2.7.7.3). Catalysed by pantetheine-phosphate adenylyltransferase: coaD (ACKRLN_02510).
- Thiamine => Thiamin diphosphate. ATP + Thiamine <=> AMP + Thiamin diphosphate (R00619, EC 2.7.6.2). Catalysed by thiamine pyrophosphokinase: ACKRLN_00755.
- Carbamoyl phosphate => N-Carbamoyl-L-aspartate. Carbamoyl phosphate + L-Aspartate <=> Orthophosphate + N-Carbamoyl-L-aspartate (R01397, EC 2.1.3.2). Catalysed by aspartate carbamoyltransferase catalytic subunit: pyrB (ACKRLN_02810); aspartate carbamoyltransferase regulatory subunit: ACKRLN_02815.
- Orotate + 5-Phospho-alpha-D-ribose 1-diphosphate => Orotidine 5'-phosphate. Orotidine 5'-phosphate + Diphosphate <=> Orotate + 5-Phospho-alpha-D-ribose 1-diphosphate (R01870, EC 2.4.2.10). Catalysed by orotate phosphoribosyltransferase: pyrE (ACKRLN_02840).
- Orotidine 5'-phosphate => UMP. Orotidine 5'-phosphate <=> UMP + CO2 (R00965, EC 4.1.1.23). Catalysed by orotidine-5'-phosphate decarboxylase: pyrF (ACKRLN_02825).
- Dethiobiotin => Biotin. Dethiobiotin + Sulfur donor + 2 S-Adenosyl-L-methionine + 2 e- + 2 H+ <=> Biotin + 2 L-Methionine + 2 5'-Deoxyadenosine (R01078, EC 2.8.1.6). Catalysed by biotin synthase: hydE (ACKRLN_06105).
- Dephospho-CoA => CoA. ATP + Dephospho-CoA <=> ADP + CoA (R00130, EC 2.7.1.24). Catalysed by dephospho-CoA kinase: coaE (ACKRLN_05170).
- 3-Aminopropanal => beta-Alanine. 3-Aminopropanal + NAD+ + H2O <=> beta-Alanine + NADH + H+ (R00904, EC 1.2.1.3). Catalysed by aldehyde dehydrogenase (NAD+): ACKRLN_07665.
- UMP <=> UDP. ATP + UMP <=> ADP + UDP (R00158, EC 2.7.4.22). Catalysed by uridylate kinase: pyrH (ACKRLN_05070).
- Tetrahydrofolate => 5,10-Methylenetetrahydrofolate. 5,10-Methylenetetrahydrofolate + Glycine + H2O <=> Tetrahydrofolate + L-Serine (R00945, EC 2.1.2.1). Catalysed by glycine hydroxymethyltransferase: glyA (ACKRLN_03140).
- Phylloquinone => Phylloquinol. Phylloquinone + NADH + H+ <=> Phylloquinol + NAD+ (R03816, EC 1.6.5.2). Catalysed by NAD(P)H dehydrogenase (quinone): wrbA (ACKRLN_04280).
- 4-Methyl-5-(2-phosphooxyethyl)thiazole + 4-Amino-5-hydroxymethyl-2-methylpyrimidine diphosphate => Thiamin monophosphate. 4-Amino-5-hydroxymethyl-2-methylpyrimidine diphosphate + 4-Methyl-5-(2-phosphooxyethyl)thiazole <=> Diphosphate + Thiamin monophosphate (R03223, EC 2.5.1.3). Catalysed by thiamine-phosphate pyrophosphorylase: thiE.
- Menaquinone => Menaquinol. Menaquinone + H+ + NADH <=> Menaquinol + NAD+ (R02964, EC 1.6.5.2). Catalysed by NAD(P)H dehydrogenase (quinone): wrbA.
- 4-Amino-5-hydroxymethyl-2-methylpyrimidine => 4-Amino-2-methyl-5-(phosphooxymethyl)pyrimidine. ATP + 4-Amino-5-hydroxymethyl-2-methylpyrimidine <=> ADP + 4-Amino-2-methyl-5-(phosphooxymethyl)pyrimidine (R03471, EC 2.7.1.49). Catalysed by hydroxymethylpyrimidine/phosphomethylpyrimidine kinase: thiD.
- 5-(2-Hydroxyethyl)-4-methylthiazole => 4-Methyl-5-(2-phosphooxyethyl)thiazole. ATP + 5-(2-Hydroxyethyl)-4-methylthiazole <=> ADP + 4-Methyl-5-(2-phosphooxyethyl)thiazole (R04448, EC 2.7.1.50). Catalysed by hydroxyethylthiazole kinase: thiM (ACKRLN_07985).
- L-Methionine => S-Adenosyl-L-methionine. Orthophosphate + Diphosphate + S-Adenosyl-L-methionine <=> ATP + L-Methionine + H2O (R00177, EC 2.5.1.6). Catalysed by S-adenosylmethionine synthetase: metK (ACKRLN_08765).

## Modules complete in this genome
- Coenzyme A biosynthesis, pantothenate => CoA (M00120)
